Anaplerotic Reactions in Marinobacter adhaerens HP15
Subsystem of Marinobacter-adhaerens-HP15-M9 (27410/course-materials), a genome-scale metabolic model of Marinobacter adhaerens HP15. It holds 6 reactions and 6 genes.
The model file names no subsystems; reactions are grouped by the subsystem or pathway that their identifiers have in BiGG, VMH, KEGG or MetaCyc, so a group may be only a fragment of its pathway.

- Isocitrate -> Glyoxylate + Succinate in the cytosol. Isocitrate lyase (EC 4.1.3.1), encoded by KQ249_RS20170.
- Acetyl-CoA + Glyoxylate + H2O -> CoA + H+ + L-Malate in the cytosol. Malate synthase (EC 2.3.3.9), encoded by KQ249_RS15080.
- H2O + Diphosphate -> H+ + 2 Phosphate in the cytosol. Inorganic diphosphatase (EC 3.6.1.1), encoded by surE or ppa.
- H2O + Inorganic triphosphate -> H+ + Phosphate + Diphosphate in the cytosol. Inorganic triphosphatase (EC 3.6.1.25), encoded by surE.
- CO2 + H2O + Phosphoenolpyruvate -> H+ + Oxaloacetate + Phosphate in the cytosol. Phosphoenolpyruvate carboxylase (EC 4.1.1.31), encoded by ppc.
- ATP + Oxaloacetate -> ADP + CO2 + Phosphoenolpyruvate in the cytosol. Phosphoenolpyruvate carboxykinase (EC 4.1.1.49), encoded by KQ249_RS00815.